One subsystem of Phenylobacterium-zucineum (paromita98/RECONSTRUCTION-OF-GENOME-SCALE-METABOLIC-MODEL), a genome-scale metabolic model of Phenylobacterium zucineum: 87 reactions and 24 genes.

1. Butanoate:CoA ligase (AMP-forming), EC 6.2.1.2, 6.2.1.3
   ATP + CoA + Butyrate => H+ + AMP + PPi + Butyryl-CoA  (cytosol)
   Genes: NC_011144_1_2306862_2308418 or NC_011144_1_2389180_2390715

2. Palmitate:CoA ligase (AMP-forming), EC 6.2.1.2, 6.2.1.3
   ATP + CoA + Palmitate => H+ + AMP + PPi + Palmitoyl-CoA  (cytosol)
   Genes: NC_011144_1_2306862_2308418 or NC_011144_1_2389180_2390715

3. FACOAL140(ISO), EC 6.2.1.2, 6.2.1.3
   ATP + CoA + fa1 => AMP + PPi + fa1coa  (cytosol)
   Genes: NC_011144_1_2306862_2308418 or NC_011144_1_2389180_2390715

4. FACOAL150(anteiso), EC 6.2.1.2, 6.2.1.3
   ATP + CoA + fa4 => AMP + PPi + fa4coa  (cytosol)
   Genes: NC_011144_1_2306862_2308418 or NC_011144_1_2389180_2390715

5. FACOAL150(ISO), EC 6.2.1.2, 6.2.1.3
   ATP + CoA + fa3 => AMP + PPi + fa3coa  (cytosol)
   Genes: NC_011144_1_2306862_2308418 or NC_011144_1_2389180_2390715

6. FACOAL160(ISO), EC 6.2.1.2, 6.2.1.3
   ATP + CoA + fa6 => AMP + PPi + fa6coa  (cytosol)
   Genes: NC_011144_1_2306862_2308418 or NC_011144_1_2389180_2390715

7. FACOAL170(anteiso), EC 6.2.1.2, 6.2.1.3
   ATP + CoA + fa12 => AMP + PPi + fa12coa  (cytosol)
   Genes: NC_011144_1_2306862_2308418 or NC_011144_1_2389180_2390715

8. FACOAL170(ISO), EC 6.2.1.2, 6.2.1.3
   ATP + CoA + fa11 => AMP + PPi + fa11coa  (cytosol)
   Genes: NC_011144_1_2306862_2308418 or NC_011144_1_2389180_2390715

9. (3R)-3-Hydroxybutanoyl-[acyl-carrier-protein] hydro-lyase, EC 4.2.1.59, 4.2.1.58, 4.2.1.60, 4.2.1.61
   (R)-3-Hydroxybutanoyl-[acyl-carrier protein] => H2O + But-2-enoyl-[acyl-carrier protein]  (cytosol)
   Genes: NC_011144_1_25713_25213

10. 3-hydroxyacyl-[acyl-carrier-protein] dehydratase (n-C4:0), EC 4.2.1.59, 4.2.1.58, 4.2.1.60, 4.2.1.61
   (R)-3-Hydroxyacyl-[acyl-carrier protein] <=> H2O + But-2-enoyl-[acyl-carrier protein]  (cytosol)
   Genes: NC_011144_1_25713_25213

11. (3R)-3-Hydroxybutanoyl-[acyl-carrier-protein] hydro-lyase, EC 2.3.1.86
   D-3-Hydroxyhexanoyl-[acp] <=> H2O + (2E)-Hexenoyl-[acp]  (cytosol)
   Genes: NC_011144_1_1326487_1327887 or NC_011144_1_1526138_1527742 or NC_011144_1_2136896_2138434 or NC_011144_1_2306868_2308439 or NC_011144_1_2389174_2390700 or NC_011144_1_25713_25213 or NC_011144_1_2878991_2877495 or NC_011144_1_2881995_2880433 or NC_011144_1_3138353_3136779 or NC_011144_1_3489479_3490900 or NC_011144_1_3738703_3737072 or NC_011144_1_726438_727973

12. Hexanoyl-[acyl-carrier protein]:oxoacyl- and enoyl-reducing and thioester-hydrolysing), EC 2.3.1.86, 2.3.1.85
   H+ + NADPH + (2E)-Hexenoyl-[acp] => NADP + Hexanoyl-ACP  (cytosol)
   Genes: NC_011144_1_1326487_1327887 or NC_011144_1_1526138_1527742 or NC_011144_1_2136896_2138434 or NC_011144_1_2306868_2308439 or NC_011144_1_2389174_2390700 or NC_011144_1_2878991_2877495 or NC_011144_1_2881995_2880433 or NC_011144_1_3138353_3136779 or NC_011144_1_3489479_3490900 or NC_011144_1_3738703_3737072 or NC_011144_1_726438_727973

13. hexanoyl-[acyl-carrier protein]:malonyl-[acyl-carrier-protein] C-acyltransferase (decarboxylating), EC 2.3.1.179, 2.3.1.41
   H+ + Hexanoyl-ACP + Malonyl-acyl-carrierprotein- => CO2 + 3-oxooctanoyl-acp + ACP  (cytosol)
   Genes: NC_011144_1_1326487_1327887 or NC_011144_1_1526138_1527742 or NC_011144_1_1760695_1761966 or NC_011144_1_1866326_1865367 or NC_011144_1_2136896_2138434 or NC_011144_1_2306868_2308439 or NC_011144_1_2389174_2390700 or NC_011144_1_25168_23960 or NC_011144_1_2878991_2877495 or NC_011144_1_2881995_2880433 or NC_011144_1_3138353_3136779 or NC_011144_1_3489479_3490900 or NC_011144_1_3738703_3737072 or NC_011144_1_726438_727973

14. (3R)-3-Hydroxyoctanoyl-[acyl-carrier-protein]:NADP+ oxidoreductase, EC 2.3.1.86
   NADP + (R)-3-Hydroxyoctanoyl-[acyl-carrier protein] <=> H+ + NADPH + 3-oxooctanoyl-acp  (cytosol)
   Genes: NC_011144_1_1326487_1327887 or NC_011144_1_1526138_1527742 or NC_011144_1_1759508_1760245 or NC_011144_1_2136896_2138434 or NC_011144_1_2306868_2308439 or NC_011144_1_2389174_2390700 or NC_011144_1_2878991_2877495 or NC_011144_1_2881995_2880433 or NC_011144_1_3138353_3136779 or NC_011144_1_3489479_3490900 or NC_011144_1_3738703_3737072 or NC_011144_1_726438_727973

15. (3R)-3-Hydroxypalmitoyl-[acyl-carrier-protein] hydro-lyase, EC 2.3.1.86
   R-3-hydroxypalmitoyl-acyl-carrierprotein- <=> H2O + (2E)-Hexadecenoyl-[acp]  (cytosol)
   Genes: NC_011144_1_1326487_1327887 or NC_011144_1_1526138_1527742 or NC_011144_1_2136896_2138434 or NC_011144_1_2306868_2308439 or NC_011144_1_2389174_2390700 or NC_011144_1_25713_25213 or NC_011144_1_2878991_2877495 or NC_011144_1_2881995_2880433 or NC_011144_1_3138353_3136779 or NC_011144_1_3489479_3490900 or NC_011144_1_3738703_3737072 or NC_011144_1_726438_727973

16. trans hexadecenoyl-[acp] reductase (NADPH, B-specific), EC 1.3.1.39, 1.3.1.10
   H+ + NADPH + (2E)-Hexadecenoyl-[acp] <=> NADP + Palmitoyl-ACP  (cytosol)

17. 3-oxoacyl-[acyl-carrier-protein] synthase (n-C18:0), EC 2.3.1.179, 2.3.1.41
   H+ + Malonyl-acyl-carrierprotein- + Palmitoyl-ACP => CO2 + ACP + 3-Oxooctadecanoyl-[acyl-carrier protein]  (cytosol)
   Genes: NC_011144_1_1760695_1761966 or NC_011144_1_25168_23960

18. 3-oxoacyl-[acyl-carrier-protein] reductase (n-C18:0), EC 1.1.1.100
   H+ + NADPH + 3-Oxooctadecanoyl-[acyl-carrier protein] <=> NADP + R-3-Hydroxyoctadecanoyl-acyl-carrierprotein-  (cytosol)
   Genes: NC_011144_1_1759508_1760245

19. 3-hydroxyacyl-[acyl-carrier-protein] dehydratase (n-C18:0), EC 4.2.1.59, 4.2.1.58, 4.2.1.60, 4.2.1.61
   R-3-Hydroxyoctadecanoyl-acyl-carrierprotein- => H2O + trans-octadec-2-enoyl-[acyl-carrier protein]  (cytosol)
   Genes: NC_011144_1_25713_25213

20. (3R)-3-Hydroxybutanoyl-[acyl-carrier-protein] hydro-lyase, EC 2.3.1.86
   (R)-3-Hydroxyoctanoyl-[acyl-carrier protein] => H2O + (2E)-Octenoyl-[acp]  (cytosol)
   Genes: NC_011144_1_1326487_1327887 or NC_011144_1_1526138_1527742 or NC_011144_1_2136896_2138434 or NC_011144_1_2306868_2308439 or NC_011144_1_2389174_2390700 or NC_011144_1_25713_25213 or NC_011144_1_2878991_2877495 or NC_011144_1_2881995_2880433 or NC_011144_1_3138353_3136779 or NC_011144_1_3489479_3490900 or NC_011144_1_3738703_3737072 or NC_011144_1_726438_727973

21. Octanoyl-[acyl-carrier protein]:malonyl-CoA C-acyltransferase(decarboxylating, oxoacyl- and enoyl-reducing and thioester-hydrolysing), EC 2.3.1.86, 2.3.1.85
   H+ + NADPH + (2E)-Octenoyl-[acp] => NADP + Octanoyl-ACP  (cytosol)
   Genes: NC_011144_1_1326487_1327887 or NC_011144_1_1526138_1527742 or NC_011144_1_2136896_2138434 or NC_011144_1_2306868_2308439 or NC_011144_1_2389174_2390700 or NC_011144_1_2878991_2877495 or NC_011144_1_2881995_2880433 or NC_011144_1_3138353_3136779 or NC_011144_1_3489479_3490900 or NC_011144_1_3738703_3737072 or NC_011144_1_726438_727973

22. Octanoyl-[acyl-carrier protein]:malonyl-[acyl-carrier-protein] C-acyltransferase (decarboxylating), EC 2.3.1.179, 2.3.1.41
   H+ + Octanoyl-ACP + Malonyl-acyl-carrierprotein- => CO2 + 3-oxodecanoyl-acp + ACP  (cytosol)
   Genes: NC_011144_1_1326487_1327887 or NC_011144_1_1526138_1527742 or NC_011144_1_1760695_1761966 or NC_011144_1_1866326_1865367 or NC_011144_1_2136896_2138434 or NC_011144_1_2306868_2308439 or NC_011144_1_2389174_2390700 or NC_011144_1_25168_23960 or NC_011144_1_2878991_2877495 or NC_011144_1_2881995_2880433 or NC_011144_1_3138353_3136779 or NC_011144_1_3489479_3490900 or NC_011144_1_3738703_3737072 or NC_011144_1_726438_727973

23. (3R)-3-Hydroxydecanoyl-[acyl-carrier-protein]:NADP+ oxidoreductase, EC 2.3.1.86
   H+ + NADPH + 3-oxodecanoyl-acp => NADP + (R)-3-Hydroxydecanoyl-[acyl-carrier protein]  (cytosol)
   Genes: NC_011144_1_1326487_1327887 or NC_011144_1_1526138_1527742 or NC_011144_1_1759508_1760245 or NC_011144_1_2136896_2138434 or NC_011144_1_2306868_2308439 or NC_011144_1_2389174_2390700 or NC_011144_1_2878991_2877495 or NC_011144_1_2881995_2880433 or NC_011144_1_3138353_3136779 or NC_011144_1_3489479_3490900 or NC_011144_1_3738703_3737072 or NC_011144_1_726438_727973

24. (3R)-3-Hydroxybutanoyl-[acyl-carrier-protein] hydro-lyase, EC 2.3.1.86
   (R)-3-Hydroxydecanoyl-[acyl-carrier protein] <=> H2O + (2E)-Decenoyl-[acp]  (cytosol)
   Genes: NC_011144_1_1326487_1327887 or NC_011144_1_1526138_1527742 or NC_011144_1_2136896_2138434 or NC_011144_1_2306868_2308439 or NC_011144_1_2389174_2390700 or NC_011144_1_25713_25213 or NC_011144_1_2878991_2877495 or NC_011144_1_2881995_2880433 or NC_011144_1_3138353_3136779 or NC_011144_1_3489479_3490900 or NC_011144_1_3738703_3737072 or NC_011144_1_726438_727973

25. fatty-acyl-ACP hydrolase, EC 3.1.2.14
   H2O + Octanoyl-ACP => H+ + ACP + octanoate  (cytosol)

26. octanoyl-CoA ligase, EC 6.2.1.2, 6.2.1.3
   ATP + CoA + octanoate => H+ + AMP + PPi + Octanoyl-CoA  (cytosol)
   Genes: NC_011144_1_2306862_2308418 or NC_011144_1_2389180_2390715

27. (3R)-3-Hydroxypalmitoyl-[acyl-carrier-protein] hydro-lyase, EC 2.3.1.86
   HMA <=> H2O + (2E)-Tetradecenoyl-[acp]  (cytosol)
   Genes: NC_011144_1_1326487_1327887 or NC_011144_1_1526138_1527742 or NC_011144_1_2136896_2138434 or NC_011144_1_2306868_2308439 or NC_011144_1_2389174_2390700 or NC_011144_1_25713_25213 or NC_011144_1_2878991_2877495 or NC_011144_1_2881995_2880433 or NC_011144_1_3138353_3136779 or NC_011144_1_3489479_3490900 or NC_011144_1_3738703_3737072 or NC_011144_1_726438_727973

28. (3R)-3-Hydroxypalmitoyl-[acyl-carrier-protein]:NADP+ oxidoreductase, EC 2.3.1.86
   NADP + R-3-hydroxypalmitoyl-acyl-carrierprotein- <=> H+ + NADPH + 3-oxohexadecanoyl-acp  (cytosol)
   Genes: NC_011144_1_1326487_1327887 or NC_011144_1_1526138_1527742 or NC_011144_1_1759508_1760245 or NC_011144_1_2136896_2138434 or NC_011144_1_2306868_2308439 or NC_011144_1_2389174_2390700 or NC_011144_1_2878991_2877495 or NC_011144_1_2881995_2880433 or NC_011144_1_3138353_3136779 or NC_011144_1_3489479_3490900 or NC_011144_1_3738703_3737072 or NC_011144_1_726438_727973

29. (3R)-3-Hydroxyhexanoyl-[acyl-carrier-protein]:NADP+ oxidoreductase, EC 2.3.1.86
   NADP + D-3-Hydroxyhexanoyl-[acp] <=> H+ + NADPH + 3-Oxohexanoyl-[acp]  (cytosol)
   Genes: NC_011144_1_1326487_1327887 or NC_011144_1_1526138_1527742 or NC_011144_1_1759508_1760245 or NC_011144_1_2136896_2138434 or NC_011144_1_2306868_2308439 or NC_011144_1_2389174_2390700 or NC_011144_1_2878991_2877495 or NC_011144_1_2881995_2880433 or NC_011144_1_3138353_3136779 or NC_011144_1_3489479_3490900 or NC_011144_1_3738703_3737072 or NC_011144_1_726438_727973

30. (3R)-3-Hydroxybutanoyl-[acyl-carrier protein]:NADP+ oxidoreductase, EC 2.3.1.86
   NADP + (R)-3-Hydroxybutanoyl-[acyl-carrier protein] <=> H+ + NADPH + Acetoacetyl-ACP  (cytosol)
   Genes: NC_011144_1_1326487_1327887 or NC_011144_1_1526138_1527742 or NC_011144_1_1759508_1760245 or NC_011144_1_2136896_2138434 or NC_011144_1_2306868_2308439 or NC_011144_1_2389174_2390700 or NC_011144_1_2878991_2877495 or NC_011144_1_2881995_2880433 or NC_011144_1_3138353_3136779 or NC_011144_1_3489479_3490900 or NC_011144_1_3738703_3737072 or NC_011144_1_726438_727973

31. (3R)-3-Hydroxydodecanoyl-[acyl-carrier-protein]:NADP+ oxidoreductase, EC 2.3.1.86
   NADP + D-3-Hydroxydodecanoyl-[acp] <=> H+ + NADPH + 3-oxododecanoyl-acp  (cytosol)
   Genes: NC_011144_1_1326487_1327887 or NC_011144_1_1526138_1527742 or NC_011144_1_1759508_1760245 or NC_011144_1_2136896_2138434 or NC_011144_1_2306868_2308439 or NC_011144_1_2389174_2390700 or NC_011144_1_2878991_2877495 or NC_011144_1_2881995_2880433 or NC_011144_1_3138353_3136779 or NC_011144_1_3489479_3490900 or NC_011144_1_3738703_3737072 or NC_011144_1_726438_727973

32. (3R)-3-Hydroxytetradecanoyl-[acyl-carrier-protein]:NADP+ oxidoreductase, EC 2.3.1.86
   NADP + HMA <=> H+ + NADPH + 3-oxotetradecanoyl-acp  (cytosol)
   Genes: NC_011144_1_1326487_1327887 or NC_011144_1_1526138_1527742 or NC_011144_1_1759508_1760245 or NC_011144_1_2136896_2138434 or NC_011144_1_2306868_2308439 or NC_011144_1_2389174_2390700 or NC_011144_1_2878991_2877495 or NC_011144_1_2881995_2880433 or NC_011144_1_3138353_3136779 or NC_011144_1_3489479_3490900 or NC_011144_1_3738703_3737072 or NC_011144_1_726438_727973

33. Tetradecanoyl-[acyl-carrier protein]:malonyl-[acyl-carrier-protein] C-acyltransferase (decarboxylating), EC 2.3.1.179, 2.3.1.41
   H+ + Myristoyl-ACP + Malonyl-acyl-carrierprotein- => CO2 + 3-oxohexadecanoyl-acp + ACP  (cytosol)
   Genes: NC_011144_1_1326487_1327887 or NC_011144_1_1526138_1527742 or NC_011144_1_1760695_1761966 or NC_011144_1_1866326_1865367 or NC_011144_1_2136896_2138434 or NC_011144_1_2306868_2308439 or NC_011144_1_2389174_2390700 or NC_011144_1_25168_23960 or NC_011144_1_2878991_2877495 or NC_011144_1_2881995_2880433 or NC_011144_1_3138353_3136779 or NC_011144_1_3489479_3490900 or NC_011144_1_3738703_3737072 or NC_011144_1_726438_727973

34. butyryl-[acyl-carrier protein]:malonyl-[acyl-carrier-protein] C-acyltransferase (decarboxylating), EC 2.3.1.179, 2.3.1.41
   H+ + Butyryl-ACP + Malonyl-acyl-carrierprotein- => CO2 + 3-Oxohexanoyl-[acp] + ACP  (cytosol)
   Genes: NC_011144_1_1326487_1327887 or NC_011144_1_1526138_1527742 or NC_011144_1_1760695_1761966 or NC_011144_1_1866326_1865367 or NC_011144_1_2136896_2138434 or NC_011144_1_2306868_2308439 or NC_011144_1_2389174_2390700 or NC_011144_1_25168_23960 or NC_011144_1_2878991_2877495 or NC_011144_1_2881995_2880433 or NC_011144_1_3138353_3136779 or NC_011144_1_3489479_3490900 or NC_011144_1_3738703_3737072 or NC_011144_1_726438_727973

35. Decanoyl-[acyl-carrier protein]:malonyl-[acyl-carrier-protein] C-acyltransferase (decarboxylating), EC 2.3.1.179, 2.3.1.41
   H+ + Decanoyl-ACP + Malonyl-acyl-carrierprotein- => CO2 + 3-oxododecanoyl-acp + ACP  (cytosol)
   Genes: NC_011144_1_1326487_1327887 or NC_011144_1_1526138_1527742 or NC_011144_1_1760695_1761966 or NC_011144_1_1866326_1865367 or NC_011144_1_2136896_2138434 or NC_011144_1_2306868_2308439 or NC_011144_1_2389174_2390700 or NC_011144_1_25168_23960 or NC_011144_1_2878991_2877495 or NC_011144_1_2881995_2880433 or NC_011144_1_3138353_3136779 or NC_011144_1_3489479_3490900 or NC_011144_1_3738703_3737072 or NC_011144_1_726438_727973

36. Dodecanoyl-[acyl-carrier protein]: malonyl-CoA C-acyltransferase(decarboxylating, oxoacyl- and enoyl-reducing and thioester-hydrolysing), EC 2.3.1.86, 2.3.1.85
   H+ + NADPH + (2E)-Dodecenoyl-[acp] => NADP + Dodecanoyl-ACP  (cytosol)
   Genes: NC_011144_1_1326487_1327887 or NC_011144_1_1526138_1527742 or NC_011144_1_2136896_2138434 or NC_011144_1_2306868_2308439 or NC_011144_1_2389174_2390700 or NC_011144_1_2878991_2877495 or NC_011144_1_2881995_2880433 or NC_011144_1_3138353_3136779 or NC_011144_1_3489479_3490900 or NC_011144_1_3738703_3737072 or NC_011144_1_726438_727973

37. dodecanoyl-[acyl-carrier-protein]:malonyl-[acyl-carrier-protein] C-acyltransferase (decarboxylating), EC 2.3.1.179, 2.3.1.41
   H+ + Dodecanoyl-ACP + Malonyl-acyl-carrierprotein- => CO2 + 3-oxotetradecanoyl-acp + ACP  (cytosol)
   Genes: NC_011144_1_1326487_1327887 or NC_011144_1_1526138_1527742 or NC_011144_1_1760695_1761966 or NC_011144_1_1866326_1865367 or NC_011144_1_2136896_2138434 or NC_011144_1_2306868_2308439 or NC_011144_1_2389174_2390700 or NC_011144_1_25168_23960 or NC_011144_1_2878991_2877495 or NC_011144_1_2881995_2880433 or NC_011144_1_3138353_3136779 or NC_011144_1_3489479_3490900 or NC_011144_1_3738703_3737072 or NC_011144_1_726438_727973

38. Dodecanoyl-[acyl-carrier-protein] hydrolase, EC 3.1.2.21
   H2O + Dodecanoyl-ACP => H+ + ACP + ddca  (cytosol)
   Genes: NC_011143_1_166712_164898 or NC_011143_1_252048_249799 or NC_011144_1_1187991_1190270 or NC_011144_1_1671733_1669280 or NC_011144_1_1673656_1675590 or NC_011144_1_3221636_3219561

39. acyl-coenzyme A ligase, EC 6.2.1.2, 6.2.1.3
   ATP + CoA + ddca => H+ + AMP + PPi + Lauroyl-CoA  (cytosol)
   Genes: NC_011144_1_2306862_2308418 or NC_011144_1_2389180_2390715

40. Acyl-[acyl-carrier protein]:NADP+ oxidoreductase (A-specific), EC 1.3.1.39, 1.3.1.10
   H+ + NADPH + trans-2,3-Dehydroacyl-[acyl-carrier protein] => NADP + Acyl-[acyl-carrier protein]  (cytosol)

41. (3R)-3-Hydroxypalmitoyl-[acyl-carrier protein] hydro-lyase, EC 4.2.1.59, 4.2.1.58, 4.2.1.60, 4.2.1.61
   R-3-hydroxypalmitoyl-acyl-carrierprotein- <=> H2O + 2-Hexadecenoyl-[acyl-carrier protein]  (cytosol)
   Genes: NC_011144_1_25713_25213

42. 3-oxoacyl-[acyl-carrier-protein] synthase (n-C12:1), EC 2.3.1.179, 2.3.1.41
   H+ + Malonyl-acyl-carrierprotein- + cis-dec-3-enoyl-[acyl-carrier protein] => CO2 + ACP + 3-oxo-cis-dodec-5-enoyl-[acyl-carrier protein]  (cytosol)
   Genes: NC_011144_1_1760695_1761966 or NC_011144_1_25168_23960

43. 3-oxoacyl-[acyl-carrier-protein] reductase (n-C12:1), EC 1.1.1.100
   H+ + NADPH + 3-oxo-cis-dodec-5-enoyl-[acyl-carrier protein] <=> NADP + (R)-3-hydroxy-cis-dodec-5-enoyl-[acyl-carrier protein]  (cytosol)
   Genes: NC_011144_1_1759508_1760245

44. 3-hydroxyacyl-[acyl-carrier-protein] dehydratase (n-C12:1), EC 4.2.1.59, 4.2.1.58, 4.2.1.60, 4.2.1.61
   (R)-3-hydroxy-cis-dodec-5-enoyl-[acyl-carrier protein] => H2O + trans-3-cis-5-dodecenoyl-[acyl-carrier protein]  (cytosol)
   Genes: NC_011144_1_25713_25213

45. 3-oxoacyl-[acyl-carrier-protein] synthase (n-C14:1), EC 2.3.1.179, 2.3.1.41
   H+ + Malonyl-acyl-carrierprotein- + cis-dodec-5-enoyl-[acyl-carrier protein] => CO2 + ACP + 3-oxo-cis-myristol-7-eoyl-[acyl-carrier protein]  (cytosol)
   Genes: NC_011144_1_1760695_1761966 or NC_011144_1_25168_23960

46. 3-oxoacyl-[acyl-carrier-protein] reductase (n-C14:1), EC 1.1.1.100
   H+ + NADPH + 3-oxo-cis-myristol-7-eoyl-[acyl-carrier protein] <=> NADP + (R)-3-hydroxy-cis-myristol-7-eoyl-[acyl-carrier protein]  (cytosol)
   Genes: NC_011144_1_1759508_1760245

47. 3-hydroxyacyl-[acyl-carrier-protein] dehydratase (n-C14:1), EC 4.2.1.59, 4.2.1.58, 4.2.1.60, 4.2.1.61
   (R)-3-hydroxy-cis-myristol-7-eoyl-[acyl-carrier protein] => H2O + trans-3-cis-7-myristoleoyl-[acyl-carrier protein]  (cytosol)
   Genes: NC_011144_1_25713_25213

48. 3-oxoacyl-[acyl-carrier-protein] synthase (n-C16:1), EC 2.3.1.179, 2.3.1.41
   H+ + Malonyl-acyl-carrierprotein- + Tetradecenoyl-ACP => CO2 + ACP + 3-oxo-cis-palm-9-eoyl-[acyl-carrier protein]  (cytosol)
   Genes: NC_011144_1_1760695_1761966 or NC_011144_1_25168_23960

49. 3-oxoacyl-[acyl-carrier-protein] reductase (n-C16:1), EC 1.1.1.100
   H+ + NADPH + 3-oxo-cis-palm-9-eoyl-[acyl-carrier protein] <=> NADP + (R)-3-hydroxy-cis-palm-9-eoyl-[acyl-carrier protein]  (cytosol)
   Genes: NC_011144_1_1759508_1760245

50. 3-hydroxyacyl-[acyl-carrier-protein] dehydratase (n-C16:1), EC 4.2.1.59, 4.2.1.58, 4.2.1.60, 4.2.1.61
   (R)-3-hydroxy-cis-palm-9-eoyl-[acyl-carrier protein] => H2O + trans-3-cis-9-palmitoleoyl-[acyl-carrier protein]  (cytosol)
   Genes: NC_011144_1_25713_25213

51. 3-oxoacyl-[acyl-carrier-protein] synthase (n-C18:1), EC 2.3.1.179, 2.3.1.41
   H+ + Malonyl-acyl-carrierprotein- + Hexadecenoyl-ACP => CO2 + ACP + 3-oxo-cis-vacc-11-enoyl-[acyl-carrier protein]  (cytosol)
   Genes: NC_011144_1_1760695_1761966 or NC_011144_1_25168_23960

52. 3-oxoacyl-[acyl-carrier-protein] reductase (n-C18:1), EC 1.1.1.100
   H+ + NADPH + 3-oxo-cis-vacc-11-enoyl-[acyl-carrier protein] <=> NADP + (R)-3-hydroxy-cis-vacc-11-enoyl-[acyl-carrier protein]  (cytosol)
   Genes: NC_011144_1_1759508_1760245

53. 3-hydroxyacyl-[acyl-carrier-protein] dehydratase (n-C18:1), EC 4.2.1.59, 4.2.1.58, 4.2.1.60, 4.2.1.61
   (R)-3-hydroxy-cis-vacc-11-enoyl-[acyl-carrier protein] => H2O + trans-3-cis-11-vacceoyl-[acyl-carrier protein]  (cytosol)
   Genes: NC_011144_1_25713_25213

54. fatty-acyl-ACP hydrolase, EC 3.1.2.14
   H2O + Decanoyl-ACP => H+ + ACP + Decanoate  (cytosol)

55. fatty-acid--CoA ligase (decanoate), peroxisomal, EC 6.2.1.2, 6.2.1.3
   ATP + CoA + Decanoate => H+ + AMP + PPi + Decanoyl-CoA  (cytosol)
   Genes: NC_011144_1_2306862_2308418 or NC_011144_1_2389180_2390715

56. fatty-acyl-ACP hydrolase, EC 3.1.2.14
   H2O + Myristoyl-ACP => H+ + ACP + Myristic acid  (cytosol)

57. acyl-coenzyme A ligase, EC 6.2.1.2, 6.2.1.3
   ATP + CoA + Myristic acid => H+ + AMP + PPi + Myristoyl-CoA  (cytosol)
   Genes: NC_011144_1_2306862_2308418 or NC_011144_1_2389180_2390715

58. fatty-acid-CoA ligase (decanoate transport via vectoral Co-A coupling), EC 6.2.1.2, 6.2.1.3
   ATP [cytosol] + CoA [cytosol] + H+ [extracellular space] + Decanoate [extracellular space] => 2 H+ [cytosol] + AMP [cytosol] + PPi [cytosol] + Decanoyl-CoA [cytosol]
   Genes: NC_011144_1_2306862_2308418 or NC_011144_1_2389180_2390715

59. fatty-acid-CoA ligase (dodecanoate transport via vectoral Co-A coupling), EC 6.2.1.2, 6.2.1.3
   ATP [cytosol] + CoA [cytosol] + H+ [extracellular space] + ddca [extracellular space] => 2 H+ [cytosol] + AMP [cytosol] + PPi [cytosol] + Lauroyl-CoA [cytosol]
   Genes: NC_011144_1_2306862_2308418 or NC_011144_1_2389180_2390715

60. fatty-acid-CoA ligase (tetradecanoate transport via vectoral Co-A coupling), EC 6.2.1.2, 6.2.1.3
   ATP [cytosol] + CoA [cytosol] + H+ [extracellular space] + Myristic acid [extracellular space] => 2 H+ [cytosol] + AMP [cytosol] + PPi [cytosol] + Myristoyl-CoA [cytosol]
   Genes: NC_011144_1_2306862_2308418 or NC_011144_1_2389180_2390715

61. fatty-acid-CoA ligase (tetradecenoate transport via vectoral Co-A coupling), EC 6.2.1.2, 6.2.1.3
   ATP [cytosol] + CoA [cytosol] + H+ [extracellular space] + tetradecenoate [extracellular space] => H+ [cytosol] + AMP [cytosol] + PPi [cytosol] + Tetradecenoyl-CoA [cytosol]
   Genes: NC_011144_1_2306862_2308418 or NC_011144_1_2389180_2390715

62. fatty-acid-CoA ligase (hexadecanoate transport via vectoral Co-A coupling), EC 6.2.1.2, 6.2.1.3
   ATP [cytosol] + CoA [cytosol] + H+ [extracellular space] + Palmitate [extracellular space] => 2 H+ [cytosol] + AMP [cytosol] + PPi [cytosol] + Palmitoyl-CoA [cytosol]
   Genes: NC_011144_1_2306862_2308418 or NC_011144_1_2389180_2390715

63. fatty-acid-CoA ligase (hexadecenoate transport via vectoral Co-A coupling), EC 6.2.1.2, 6.2.1.3
   ATP [cytosol] + CoA [cytosol] + H+ [extracellular space] + hexadecenoate [extracellular space] => H+ [cytosol] + AMP [cytosol] + PPi [cytosol] + Hexadecenoyl-CoA [cytosol]
   Genes: NC_011144_1_2306862_2308418 or NC_011144_1_2389180_2390715

64. fatty-acid-CoA ligase (octadecanoate transport via vectoral Co-A coupling), EC 6.2.1.2, 6.2.1.3
   ATP [cytosol] + CoA [cytosol] + H+ [extracellular space] + ocdca [extracellular space] => 2 H+ [cytosol] + AMP [cytosol] + PPi [cytosol] + strcoa [cytosol]
   Genes: NC_011144_1_2306862_2308418 or NC_011144_1_2389180_2390715

65. fatty-acid-CoA ligase (octadecenoate transport via vectoral Co-A coupling), EC 6.2.1.2, 6.2.1.3
   ATP [cytosol] + CoA [cytosol] + H+ [extracellular space] + octadecenoate [extracellular space] => H+ [cytosol] + AMP [cytosol] + PPi [cytosol] + Octadecenoyl-CoA [cytosol]
   Genes: NC_011144_1_2306862_2308418 or NC_011144_1_2389180_2390715

66. fatty-acid-CoA ligase (hexanoate transport via vectoral Co-A coupling), EC 6.2.1.2, 6.2.1.3
   ATP [cytosol] + CoA [cytosol] + H+ [extracellular space] + Hexanoate [extracellular space] => 2 H+ [cytosol] + AMP [cytosol] + PPi [cytosol] + Hexanoyl-CoA [cytosol]
   Genes: NC_011144_1_2306862_2308418 or NC_011144_1_2389180_2390715

67. fatty-acid-CoA ligase (octanoate transport via vectoral Co-A coupling), EC 6.2.1.2, 6.2.1.3
   ATP [cytosol] + CoA [cytosol] + H+ [extracellular space] + octanoate [extracellular space] => 2 H+ [cytosol] + AMP [cytosol] + PPi [cytosol] + Octanoyl-CoA [cytosol]
   Genes: NC_011144_1_2306862_2308418 or NC_011144_1_2389180_2390715

68. fatty-acid--CoA ligase (octadecynoate), EC 6.2.1.2, 6.2.1.3
   ATP + CoA + octadecynoate => AMP + PPi + Octadecynoyl-CoA  (cytosol)
   Genes: NC_011144_1_2306862_2308418 or NC_011144_1_2389180_2390715

69. fatty-acyl-ACP hydrolase, EC 3.1.2.14
   H2O + Octadecanoyl-ACP => H+ + ACP + ocdca  (cytosol)

70. acyl-coenzyme A ligase, EC 6.2.1.2, 6.2.1.3
   ATP + CoA + ocdca => H+ + AMP + PPi + strcoa  (cytosol)
   Genes: NC_011144_1_2306862_2308418 or NC_011144_1_2389180_2390715

71. fatty-acid--CoA ligase (Iso-C16:1), EC 6.2.1.2, 6.2.1.3
   ATP + CoA + Fatty acid (Iso-C16:1) <=> H+ + AMP + PPi + Iso-C16:1 CoA  (cytosol)
   Genes: NC_011144_1_2306862_2308418 or NC_011144_1_2389180_2390715

72. fatty-acid--CoA ligase (anteiso-C17:1), EC 6.2.1.2, 6.2.1.3
   ATP + CoA + Fatty acid (Anteiso-C17:1) <=> H+ + AMP + PPi + Anteiso-C17:1 CoA  (cytosol)
   Genes: NC_011144_1_2306862_2308418 or NC_011144_1_2389180_2390715

73. fatty-acid--CoA ligase (Iso-C17:1), EC 6.2.1.2, 6.2.1.3
   ATP + CoA + Fatty acid (Iso-C17:1) <=> H+ + AMP + PPi + Iso-C17:1 CoA  (cytosol)
   Genes: NC_011144_1_2306862_2308418 or NC_011144_1_2389180_2390715

74. fatty-acid--CoA ligase (Iso-C14:0), EC 6.2.1.2, 6.2.1.3
   ATP + CoA + fa1 => AMP + PPi + Iso-C14:0 CoA  (cytosol)
   Genes: NC_011144_1_2306862_2308418 or NC_011144_1_2389180_2390715

75. fatty-acid--CoA ligase (anteiso-C15:0), EC 6.2.1.2, 6.2.1.3
   ATP + CoA + fa4 => AMP + PPi + Anteiso-C15:0 CoA  (cytosol)
   Genes: NC_011144_1_2306862_2308418 or NC_011144_1_2389180_2390715

76. fatty-acid--CoA ligase (Iso-C15:0), EC 6.2.1.2, 6.2.1.3
   ATP + CoA + fa3 => AMP + PPi + Iso-C15:0 CoA  (cytosol)
   Genes: NC_011144_1_2306862_2308418 or NC_011144_1_2389180_2390715

77. fatty-acid--CoA ligase (Iso-C16:0), EC 6.2.1.2, 6.2.1.3
   ATP + CoA + fa6 => AMP + PPi + Iso-C16:0 CoA  (cytosol)
   Genes: NC_011144_1_2306862_2308418 or NC_011144_1_2389180_2390715

78. fatty-acid--CoA ligase (Iso-C17:0), EC 6.2.1.2, 6.2.1.3
   ATP + CoA + fa11 => AMP + PPi + Iso-C17:0 CoA  (cytosol)
   Genes: NC_011144_1_2306862_2308418 or NC_011144_1_2389180_2390715

79. acyl coa transferase (c18:1(c9)), EC 6.2.1.2, 6.2.1.3
   ATP + CoA + Oleate => H+ + AMP + PPi + cis-octadec-9-enoyl-coa  (cytosol)
   Genes: NC_011144_1_2306862_2308418 or NC_011144_1_2389180_2390715

80. b-ketoacyl synthetase (Iso-C14:0), EC 2.3.1.179, 2.3.1.41
   12 H+ + 8 NADPH + 4 Malonyl-acyl-carrierprotein- + Iso-C6:0 ACP => 4 CO2 + 4 H2O + 8 NADP + 4 ACP + Iso-C14:0 ACP  (cytosol)
   Genes: NC_011144_1_1760695_1761966 or NC_011144_1_25168_23960

81. b-ketoacyl synthetase (Iso-C15:0), EC 2.3.1.179, 2.3.1.41
   12 H+ + 8 NADPH + 4 Malonyl-acyl-carrierprotein- + Iso-C7:0 ACP => 4 CO2 + 4 H2O + 8 NADP + 4 ACP + iso-C15:0 ACP  (cytosol)
   Genes: NC_011144_1_1760695_1761966 or NC_011144_1_25168_23960

82. b-ketoacyl synthetase (C15:0), EC 2.3.1.179, 2.3.1.41
   15 H+ + 10 NADPH + 5 Malonyl-acyl-carrierprotein- + Fatty Acid (n-C5:0 ACP) => 5 CO2 + 5 H2O + 10 NADP + 5 ACP + pentadecanoyl-ACP (n-C15:0ACP)  (cytosol)
   Genes: NC_011144_1_1760695_1761966 or NC_011144_1_25168_23960

83. b-ketoacyl synthetase (Iso-C16:0), EC 2.3.1.179, 2.3.1.41
   15 H+ + 10 NADPH + 5 Malonyl-acyl-carrierprotein- + Iso-C6:0 ACP => 5 CO2 + 5 H2O + 10 NADP + 5 ACP + Iso-C16:0 ACP  (cytosol)
   Genes: NC_011144_1_1760695_1761966 or NC_011144_1_25168_23960

84. b-ketoacyl synthetase (C17:0), EC 2.3.1.179, 2.3.1.41
   18 H+ + 12 NADPH + 6 Malonyl-acyl-carrierprotein- + Fatty Acid (n-C5:0 ACP) => 6 CO2 + 6 H2O + 12 NADP + 6 ACP + heptadecanoyl-ACP (n-C17:0ACP)  (cytosol)
   Genes: NC_011144_1_1760695_1761966 or NC_011144_1_25168_23960

85. MALONYL-ACPDECARBOX-RXN, EC 2.3.1.179, 2.3.1.41
   H+ + Malonyl-acyl-carrierprotein- => CO2 + Acetyl-ACP  (cytosol)
   Genes: NC_011144_1_1760695_1761966 or NC_011144_1_25168_23960

86. Acyl-[acyl-carrier-protein]:malonyl-[acyl-carrier-protein] C-acyltransferase (decarboxylating), EC 2.3.1.179, 2.3.1.41
   H+ + Malonyl-acyl-carrierprotein- + Acetyl-ACP => CO2 + Acetoacetyl-ACP + ACP  (cytosol)
   Genes: NC_011144_1_1326487_1327887 or NC_011144_1_1526138_1527742 or NC_011144_1_1760695_1761966 or NC_011144_1_1866326_1865367 or NC_011144_1_2136896_2138434 or NC_011144_1_2306868_2308439 or NC_011144_1_2389174_2390700 or NC_011144_1_25168_23960 or NC_011144_1_2878991_2877495 or NC_011144_1_2881995_2880433 or NC_011144_1_3138353_3136779 or NC_011144_1_3489479_3490900 or NC_011144_1_3738703_3737072 or NC_011144_1_726438_727973

87. RXN-9548, EC 3.1.2.14
   H2O + Stearoyl-[acyl-carrier protein] => H+ + ACP + ocdca  (cytosol)

Subsystem: PWY-8279